# Metabolic pathways - Gluconobacter albidus (part 5 of 6)
KEGG pathway gal01100
Organism: Gluconobacter albidus (Prokaryotes > Bacteria > Alphaproteobacteria > Gluconobacter)
Genes are placed on KEGG's reference pathway by orthology. The organism may not use every step.

Further reactions:
  Glyoxylate <=> Glycolate. Glycolate + NADP+ <=> Glyoxylate + NADPH + H+ (R00465, EC 1.1.1.79). Catalysed by glyoxylate/hydroxypyruvate reductase: A0U94_00430, A0U94_14045.
  (4R)-4-Hydroxy-2-oxoglutarate <=> L-erythro-4-Hydroxyglutamate. L-erythro-4-Hydroxyglutamate + 2-Oxoglutarate <=> (4R)-4-Hydroxy-2-oxoglutarate + L-Glutamate (R05052, EC 2.6.1.1). Catalysed by aspartate aminotransferase: A0U94_05630, A0U94_07950, A0U94_07955.
  L-erythro-4-Hydroxyglutamate <=> L-1-Pyrroline-3-hydroxy-5-carboxylate. L-1-Pyrroline-3-hydroxy-5-carboxylate + NAD+ + 2 H2O <=> L-erythro-4-Hydroxyglutamate + NADH + H+ (R04444, EC 1.2.1.88). Catalysed by RHH-type transcriptional regulator, proline utilization regulon repressor / proline dehydrogenase / delta 1-pyrroline-5-carboxylate dehydrogenase: putA.
  L-erythro-4-Hydroxyglutamate <=> L-1-Pyrroline-3-hydroxy-5-carboxylate. L-1-Pyrroline-3-hydroxy-5-carboxylate + NADP+ + 2 H2O <=> L-erythro-4-Hydroxyglutamate + NADPH + H+ (R04445, EC 1.2.1.88). Catalysed by RHH-type transcriptional regulator, proline utilization regulon repressor / proline dehydrogenase / delta 1-pyrroline-5-carboxylate dehydrogenase: putA.
  L-erythro-4-Hydroxyglutamate <=> L-4-Hydroxyglutamate semialdehyde. L-erythro-4-Hydroxyglutamate + NADH + H+ <=> L-4-Hydroxyglutamate semialdehyde + NAD+ + H2O (R05051, EC 1.2.1.88). Catalysed by RHH-type transcriptional regulator, proline utilization regulon repressor / proline dehydrogenase / delta 1-pyrroline-5-carboxylate dehydrogenase: putA.
  (4R)-4-Hydroxy-2-oxoglutarate <=> L-erythro-4-Hydroxyglutamate. D-Aspartate + (4R)-4-Hydroxy-2-oxoglutarate <=> Oxaloacetate + L-erythro-4-Hydroxyglutamate (R05053, EC 2.6.1.21). Catalysed by D-alanine transaminase: A0U94_09495.
  Glycolaldehyde <=> Glycolate. Glycolaldehyde + NAD+ + H2O <=> Glycolate + NADH + H+ (R01333, EC 1.2.1.21). Catalysed by lactaldehyde dehydrogenase / glycolaldehyde dehydrogenase: A0U94_02645.
  Glycine <=> L-Threonine. L-Threonine <=> Glycine + Acetaldehyde (R00751, EC 4.1.2.48). Catalysed by threonine aldolase: A0U94_11455.
  alpha-Aminopropiononitrile <=> Alanine. alpha-Aminopropiononitrile + 2 H2O <=> Alanine + Ammonia (R03542, EC 3.5.5.1). Catalysed by nitrilase: A0U94_09420.
  gamma-Amino-gamma-cyanobutanoate <=> Glutamate. gamma-Amino-gamma-cyanobutanoate + 2 H2O <=> Glutamate + Ammonia (R01887, EC 3.5.5.1). Catalysed by nitrilase: A0U94_09420.
  Acetate <=> Acetyl adenylate. ATP + Acetate <=> Diphosphate + Acetyl adenylate (R00316, EC 6.2.1.1). Catalysed by acetyl-CoA synthetase: A0U94_09090.
  Acetyl adenylate <=> Acetyl-CoA. Acetyl adenylate + CoA <=> AMP + Acetyl-CoA (R00236, EC 6.2.1.1). Catalysed by acetyl-CoA synthetase: A0U94_09090.
  alpha-D-Ribose 1,2-cyclic phosphate 5-phosphate <=> D-Ribose 1,5-bisphosphate. alpha-D-Ribose 1,2-cyclic phosphate 5-phosphate + H2O <=> D-Ribose 1,5-bisphosphate (R10205, EC 3.1.4.55). Catalysed by phosphoribosyl 1,2-cyclic phosphate phosphodiesterase: A0U94_07060.
  Methylglyoxal <=> Pyruvate. Methylglyoxal + NAD+ + H2O <=> Pyruvate + NADH + H+ (R00203, EC 1.2.1.22). Catalysed by lactaldehyde dehydrogenase / glycolaldehyde dehydrogenase: A0U94_02645.
  Pyruvate <=> (R)-Lactate. (R)-Lactate + 2 Ferricytochrome c <=> Pyruvate + 2 Ferrocytochrome c + 2 H+ (R00197, EC 1.1.2.4). Catalysed by D-lactate dehydrogenase (cytochrome): A0U94_04465.
  Pyruvate <=> Acetyl-CoA. Pyruvate + CoA + NAD+ <=> Acetyl-CoA + CO2 + NADH + H+ (R00209, EC 1.2.1.104). Catalysed by pyruvate dehydrogenase E1 component subunit alpha: A0U94_06325; pyruvate dehydrogenase E1 component subunit beta: A0U94_06330; dihydrolipoyl dehydrogenase: A0U94_06340; pyruvate dehydrogenase E2 component (dihydrolipoyllysine-residue acetyltransferase): A0U94_06335.
  Pyruvate <=> (R)-Lactate. (R)-Lactate + NAD+ <=> Pyruvate + NADH + H+ (R00704, EC 1.1.1.28). Catalysed by D-lactate dehydrogenase (quinone): A0U94_13820.
  Pyruvate <=> L-Cysteine. L-Cysteine + H2O <=> Hydrogen sulfide + Pyruvate + Ammonia (R00782, EC 4.4.1.13). Catalysed by cysteine-S-conjugate beta-lyase: A0U94_07330.
  L-Cystine <=> Thiocysteine. L-Cystine + H2O <=> Pyruvate + Ammonia + Thiocysteine (R02408, EC 4.4.1.13). Catalysed by cysteine-S-conjugate beta-lyase: A0U94_07330.
  L-Cysteate <=> 3-Sulfopyruvate. L-Cysteate + 2-Oxoglutarate <=> 3-Sulfopyruvate + L-Glutamate (R02433, EC 2.6.1.1). Catalysed by aspartate aminotransferase: A0U94_05630, A0U94_07950, A0U94_07955.
  Pyruvate <=> D-Alanine. D-Alanine + 2-Oxoglutarate <=> Pyruvate + D-Glutamate (R01148, EC 2.6.1.21). Catalysed by D-alanine transaminase: A0U94_09495.
  D-Alanine <=> D-Alanyl-D-alanine. ATP + 2 D-Alanine <=> ADP + Orthophosphate + D-Alanyl-D-alanine (R01150, EC 6.3.2.4). Catalysed by D-alanine-D-alanine ligase: A0U94_07810.
  Pyruvate <=> D-Alanine. D-Amino acid + Pyruvate <=> 2-Oxo acid + D-Alanine (R01344, EC 2.6.1.21). Catalysed by D-alanine transaminase: A0U94_09495.
  Pyruvate <=> Mercaptopyruvate. Mercaptopyruvate + Thioredoxin <=> Hydrogen sulfide + Pyruvate + Thioredoxin disulfide (R03105, EC 2.8.1.2). Catalysed by thiosulfate/3-mercaptopyruvate sulfurtransferase: A0U94_07335.
  3-Sulfinylpyruvate <=> 3-Sulfino-L-alanine. 3-Sulfino-L-alanine + 2-Oxoglutarate <=> 3-Sulfinylpyruvate + L-Glutamate (R02619, EC 2.6.1.1). Catalysed by aspartate aminotransferase: A0U94_05630, A0U94_07950, A0U94_07955.
  L-Cysteine + [Enzyme]-cysteine <=> [Enzyme]-S-sulfanylcysteine. [Enzyme]-cysteine + L-Cysteine <=> [Enzyme]-S-sulfanylcysteine + L-Alanine (R07460, EC 2.8.1.7). Catalysed by cysteine desulfurase: A0U94_10840, A0U94_10845.
  Pyruvate <=> (R)-Lactate. (R)-Lactate + Quinone <=> Pyruvate + Hydroquinone (R11591, EC 1.1.5.12). Catalysed by D-lactate dehydrogenase (quinone): A0U94_13820.
  Mercaptopyruvate <=> L-Cysteine. L-Cysteine + 2-Oxoglutarate <=> Mercaptopyruvate + Glutamate (R00896, EC 2.6.1.1). Catalysed by aspartate aminotransferase: A0U94_05630, A0U94_07950, A0U94_07955.
  Methylglyoxal <=> Hydroxyacetone. Methylglyoxal + NADPH + H+ <=> Hydroxyacetone + NADP+ (R02528, EC 1.1.1.-). Catalysed by NADP-dependent alcohol dehydrogenase: A0U94_04590.
  Phosphoenolpyruvate <=> Pyruvate. Nucleoside triphosphate + Pyruvate <=> NDP + Phosphoenolpyruvate (R02320, EC 2.7.1.40). Catalysed by pyruvate kinase: A0U94_06120.
  2-Oxoglutarate <=> Succinyl-CoA. 2-Oxoglutarate + CoA + NAD+ <=> Succinyl-CoA + CO2 + NADH + H+ (R08549, EC 1.2.1.105). Catalysed by 2-oxoglutarate dehydrogenase E1 component: sucA; dihydrolipoyl dehydrogenase: A0U94_06340; 2-oxoglutarate dehydrogenase E2 component (dihydrolipoamide succinyltransferase): A0U94_13000.
  D-Glutamate <=> D-Glutamine. D-Glutamine + H2O <=> D-Glutamate + Ammonia (R01579, EC 3.5.1.2). Catalysed by glutaminase: A0U94_04440; phosphoribosylformylglycinamidine synthase subunit PurQ / glutaminase: A0U94_06395.
  5'-Methylthioadenosine <=> 5'-S-Methyl-5'-thioinosine. 5'-Methylthioadenosine + H2O <=> 5'-S-Methyl-5'-thioinosine + Ammonia (R09660, EC 3.5.4.31). Catalysed by 5-methylthioadenosine/S-adenosylhomocysteine deaminase: A0U94_09455.
  (S)-3-Hydroxyisobutyrate <=> (S)-Methylmalonate semialdehyde. (S)-3-Hydroxyisobutyrate + NAD+ <=> (S)-Methylmalonate semialdehyde + NADH + H+ (R05066, EC 1.1.1.31). Catalysed by 3-hydroxyisobutyrate dehydrogenase: A0U94_03110.
  D-Phenylalanine <=> Phenylpyruvate. D-Phenylalanine + H2O + Quinone <=> Phenylpyruvate + Ammonia + Hydroquinone (R01374, EC 1.4.5.1). Catalysed by D-amino-acid dehydrogenase: A0U94_01020, A0U94_01555.
  D-Phenylalanine <=> Phenylpyruvate. D-Phenylalanine + 2-Oxoglutarate <=> Phenylpyruvate + D-Glutamate (R01582, EC 2.6.1.21). Catalysed by D-alanine transaminase: A0U94_09495.
  Mandelonitrile <=> Prunasin. Prunasin + H2O <=> Mandelonitrile + D-Glucose (R02558, EC 3.2.1.21). Catalysed by beta-glucosidase: A0U94_10355.
  Prunasin <=> Amygdalin. Prunasin + D-Glucose <=> Amygdalin + H2O (R02985, EC 3.2.1.21). Catalysed by beta-glucosidase: A0U94_10355.
  Quercetin <=> Isoquercitrin. Isoquercitrin + H2O <=> Quercetin + beta-D-Glucose (R13065, EC 3.2.1.21). Catalysed by beta-glucosidase: A0U94_10355.
  D-Ribulose 5-phosphate <=> D-Ribulose. ATP + D-Ribulose <=> ADP + D-Ribulose 5-phosphate (R01526, EC 2.7.1.47). Catalysed by D-ribulokinase: A0U94_04955.
  GTP <=> GMP. GTP + H2O <=> GMP + Diphosphate (R00426, EC 3.6.1.9). Catalysed by nucleoside triphosphate diphosphatase: A0U94_10505.
  GTP <=> Guanosine 3'-diphosphate 5'-triphosphate. ATP + GTP <=> AMP + Guanosine 3'-diphosphate 5'-triphosphate (R00429, EC 2.7.6.5). Catalysed by GTP diphosphokinase / guanosine-3',5'-bis(diphosphate) 3'-diphosphatase: A0U94_03140.
  Guanosine 3'-diphosphate 5'-triphosphate <=> Guanosine 3',5'-bis(diphosphate). Guanosine 3'-diphosphate 5'-triphosphate + H2O <=> Guanosine 3',5'-bis(diphosphate) + Orthophosphate (R03409, EC 3.6.1.11, 3.6.1.40). Catalysed by exopolyphosphatase / guanosine-5'-triphosphate,3'-diphosphate pyrophosphatase: A0U94_03795, A0U94_06185.
  Guanosine 3',5'-bis(diphosphate) <=> GDP. Guanosine 3',5'-bis(diphosphate) + H2O <=> GDP + Diphosphate (R00336, EC 3.1.7.2). Catalysed by GTP diphosphokinase / guanosine-3',5'-bis(diphosphate) 3'-diphosphatase: A0U94_03140.
  GDP <=> GTP. GTP + Pyruvate <=> GDP + Phosphoenolpyruvate (R00430, EC 2.7.1.40). Catalysed by pyruvate kinase: A0U94_06120.
  GTP <=> 3',5'-Cyclic GMP. GTP <=> 3',5'-Cyclic GMP + Diphosphate (R00434, EC 4.6.1.1). Catalysed by adenylate cyclase: A0U94_04225.
  Guanine <=> GMP. GMP + Diphosphate <=> Guanine + 5-Phospho-alpha-D-ribose 1-diphosphate (R01229, EC 2.4.2.22). Catalysed by xanthine phosphoribosyltransferase: A0U94_07875.
  Xanthine <=> Xanthosine 5'-phosphate. Xanthosine 5'-phosphate + Diphosphate <=> Xanthine + 5-Phospho-alpha-D-ribose 1-diphosphate (R02142, EC 2.4.2.22). Catalysed by xanthine phosphoribosyltransferase: A0U94_07875.
  dGTP <=> dGMP. dGTP + H2O <=> dGMP + Diphosphate (R01855, EC 3.6.1.-). Catalysed by XTP/dITP diphosphohydrolase: A0U94_13940.
  dGTP <=> Deoxyguanosine. dGTP + H2O <=> Deoxyguanosine + Triphosphate (R01856, EC 3.1.5.1). Catalysed by dGTPase: A0U94_02850.
  Tetrahydrofolate <=> 10-Formyltetrahydrofolate. 10-Formyltetrahydrofolate + H2O <=> Formate + Tetrahydrofolate (R00944, EC 3.5.1.10). Catalysed by formyltetrahydrofolate deformylase: purU (A0U94_04475).
  Folinic acid <=> 5,10-Methenyltetrahydrofolate. ATP + Folinic acid + H+ <=> ADP + Orthophosphate + 5,10-Methenyltetrahydrofolate (R02301, EC 6.3.3.2). Catalysed by 5-formyltetrahydrofolate cyclo-ligase: A0U94_08205.
  Tetrahydrofolate <=> 10-Formyltetrahydrofolate. L-Methionyl-tRNA + 10-Formyltetrahydrofolate <=> Tetrahydrofolate + N-Formylmethionyl-tRNA (R03940, EC 2.1.2.9). Catalysed by methionyl-tRNA formyltransferase: A0U94_03290.
  Tetrahydrofolate <=> 5,10-Methenyltetrahydrofolate. 5'-Phosphoribosylglycinamide + 5,10-Methenyltetrahydrofolate + H2O <=> 5'-Phosphoribosyl-N-formylglycinamide + Tetrahydrofolate (R04326, EC 2.1.2.2). Catalysed by phosphoribosylglycinamide formyltransferase 1: A0U94_03775.
  Thiosulfate <=> Sulfite. Thiosulfate + Cyanide ion <=> Sulfite + Thiocyanate (R01931, EC 2.8.1.1). Catalysed by thiosulfate/3-mercaptopyruvate sulfurtransferase: A0U94_07335.
  Adenosine <=> Adenine. Adenosine + Orthophosphate <=> Adenine + alpha-D-Ribose 1-phosphate (R01561, EC 2.4.2.1). Catalysed by purine-nucleoside/S-methyl-5'-thioadenosine phosphorylase / adenosine deaminase: A0U94_13325.
  AMP <=> Adenine. AMP + Diphosphate <=> Adenine + 5-Phospho-alpha-D-ribose 1-diphosphate (R00190, EC 2.4.2.7). Catalysed by adenine phosphoribosyltransferase: A0U94_11665.
  ATP <=> AMP. ATP + H2O <=> AMP + Diphosphate (R00087, EC 3.6.1.9). Catalysed by nucleoside triphosphate diphosphatase: A0U94_10505.
  ATP <=> 3',5'-Cyclic AMP. ATP <=> 3',5'-Cyclic AMP + Diphosphate (R00089, EC 4.6.1.1). Catalysed by adenylate cyclase: A0U94_04225.
  dATP <=> dADP. dATP + Pyruvate <=> dADP + Phosphoenolpyruvate (R01138, EC 2.7.1.40). Catalysed by pyruvate kinase: A0U94_06120.
  dADP <=> dAMP. ATP + dAMP <=> ADP + dADP (R01547, EC 2.7.4.3). Catalysed by adenylate kinase: A0U94_08830.
  Deoxyadenosine <=> Deoxyinosine. Deoxyadenosine + H2O <=> Deoxyinosine + Ammonia (R02556, EC 3.5.4.4). Catalysed by adenosine deaminase: A0U94_10540.
  Methanesulfonic acid <=> Sulfite. Methanesulfonic acid + Reduced FMN + Oxygen <=> FMN + Sulfite + H2O + Formaldehyde (R10206, EC 1.14.14.34, 1.14.14.5). Catalysed by alkanesulfonate monooxygenase: A0U94_05740.
  L-Methionine <=> L-Methionine S-oxide. L-Methionine + Thioredoxin disulfide + H2O <=> L-Methionine S-oxide + Thioredoxin (R02025, EC 1.8.4.14). Catalysed by L-methionine (R)-S-oxide reductase: A0U94_11725.
  Cob(I)yrinate a,c diamide <=> Adenosyl cobyrinate a,c diamide. Cob(I)yrinate a,c diamide + ATP <=> Adenosyl cobyrinate a,c diamide + Triphosphate (R05220, EC 2.5.1.17). Catalysed by cob(I)alamin adenosyltransferase: A0U94_07920.
  1-(5'-Phosphoribosyl)-5-amino-4-imidazolecarboxamide <=> 5-Amino-4-imidazolecarboxyamide. 1-(5'-Phosphoribosyl)-5-amino-4-imidazolecarboxamide + Diphosphate <=> 5-Amino-4-imidazolecarboxyamide + 5-Phospho-alpha-D-ribose 1-diphosphate (R04378, EC 2.4.2.7). Catalysed by adenine phosphoribosyltransferase: A0U94_11665.
  Hypoxanthine <=> Adenine. Adenine + H2O <=> Hypoxanthine + Ammonia (R01244, EC 3.5.4.2). Catalysed by adenine deaminase: A0U94_02680.
  Dimethylallyl diphosphate <=> tRNA containing 6-isopentenyladenosine. Dimethylallyl diphosphate + tRNA adenine <=> Diphosphate + tRNA containing 6-isopentenyladenosine (R01122, EC 2.5.1.75). Catalysed by tRNA dimethylallyltransferase: A0U94_13070.
  D-Fructose <=> D-Fructose 6-phosphate. ATP + D-Fructose <=> ADP + D-Fructose 6-phosphate (R00760, EC 2.7.1.4). Catalysed by fructokinase: A0U94_08500.
  D-Fructose 1-phosphate <=> Glycerone phosphate. D-Fructose 1-phosphate <=> Glycerone phosphate + D-Glyceraldehyde (R02568, EC 4.1.2.13). Catalysed by fructose-bisphosphate aldolase, class I: A0U94_01870; fructose-bisphosphate aldolase, class II: A0U94_11395.
  D-Mannose <=> D-Mannose 6-phosphate. Protein N(pi)-phospho-L-histidine + D-Mannose <=> Protein histidine + D-Mannose 6-phosphate (R02630, EC 2.7.1.191). Catalysed by mannose PTS system EIIA component: A0U94_11560.
  alpha-D-Glucose <=> beta-D-Glucose (R01602, EC 5.1.3.3). Catalysed by aldose 1-epimerase: A0U94_11240.
  beta-D-Glucose <=> beta-D-Glucose 6-phosphate. ATP + beta-D-Glucose <=> ADP + beta-D-Glucose 6-phosphate (R01600, EC 2.7.1.2). Catalysed by glucokinase: A0U94_06910.
  CTP <=> CMP. CTP + H2O <=> CMP + Diphosphate (R00515, EC 3.6.1.9, 3.6.1.-). Catalysed by nucleoside triphosphate diphosphatase: A0U94_10505; nucleoside triphosphate pyrophosphatase: A0U94_12620, A0U94_12770.
  Cytidine <=> Uridine. Cytidine + H2O <=> Uridine + Ammonia (R01878, EC 3.5.4.5). Catalysed by cytidine deaminase: A0U94_03830.
  CDP <=> CMP. ATP + CMP <=> ADP + CDP (R00512, EC 2.7.4.25). Catalysed by CMP/dCMP kinase: A0U94_01200.
  dCTP <=> dUTP. dCTP + H2O <=> dUTP + Ammonia (R02325, EC 3.5.4.13). Catalysed by dCTP deaminase: dcd (A0U94_11740).
  dUDP <=> dUMP. ATP + dUMP <=> ADP + dUDP (R02098, EC 2.7.4.9). Catalysed by dTMP kinase: A0U94_07080.
  L-Lysine <=> (3S)-3,6-Diaminohexanoate (R00461, EC 5.4.3.2). Catalysed by lysine 2,3-aminomutase: A0U94_08250.
  D-Proline <=> 1-Pyrroline-2-carboxylate. D-Proline + Oxygen <=> 1-Pyrroline-2-carboxylate + Hydrogen peroxide (R02894, EC 1.4.3.3). Catalysed by D-amino-acid oxidase: A0U94_01570.
  D-Lysine <=> 6-Amino-2-oxohexanoate. D-Lysine + 2-Oxo acid <=> 6-Amino-2-oxohexanoate + D-Amino acid (R02851, EC 2.6.1.21). Catalysed by D-alanine transaminase: A0U94_09495.
  L-Pipecolate <=> Delta1-Piperideine-2-carboxylate. L-Pipecolate + NAD+ <=> Delta1-Piperideine-2-carboxylate + NADH + H+ (R02201, EC 1.5.1.1). Catalysed by 1-piperideine-2-carboxylate/1-pyrroline-2-carboxylate reductase [NAD(P)H]: A0U94_09505.
  L-Serine <=> Dehydroalanine. L-Serine <=> Dehydroalanine + H2O (R00590, EC 4.3.1.17). Catalysed by L-serine dehydratase: A0U94_11460.
  L-Serine <=> 5,10-Methylenetetrahydromethanopterin. L-Serine + 5,6,7,8-Tetrahydromethanopterin <=> 5,10-Methylenetetrahydromethanopterin + Glycine + H2O (R09099, EC 2.1.2.1). Catalysed by glycine hydroxymethyltransferase: glyA.
  Chitobiose <=> N-Acetyl-D-glucosamine. Chitobiose + H2O <=> 2 N-Acetyl-D-glucosamine (R00022, EC 3.2.1.52). Catalysed by hexosaminidase: A0U94_01275.
  Uroporphyrinogen I <=> Coproporphyrinogen I. Uroporphyrinogen I <=> Coproporphyrinogen I + 4 CO2 (R04972, EC 4.1.1.37). Catalysed by uroporphyrinogen decarboxylase: A0U94_12765.
  Heme <=> Heme O. Heme + H2O + trans,trans-Farnesyl diphosphate <=> Heme O + Diphosphate (R07411, EC 2.5.1.141). Catalysed by heme o synthase: A0U94_03445.
  L-Proline <=> 1-Pyrroline-2-carboxylate. L-Proline + NAD+ <=> 1-Pyrroline-2-carboxylate + NADH + H+ (R01246, EC 1.5.1.1). Catalysed by 1-piperideine-2-carboxylate/1-pyrroline-2-carboxylate reductase [NAD(P)H]: A0U94_09505.
  L-Proline <=> 1-Pyrroline-2-carboxylate. L-Proline + NADP+ <=> 1-Pyrroline-2-carboxylate + NADPH + H+ (R01249, EC 1.5.1.1). Catalysed by 1-piperideine-2-carboxylate/1-pyrroline-2-carboxylate reductase [NAD(P)H]: A0U94_09505.
  Hydroxyproline <=> L-1-Pyrroline-3-hydroxy-5-carboxylate. Hydroxyproline + NAD+ <=> L-1-Pyrroline-3-hydroxy-5-carboxylate + NADH + H+ (R03291, EC 1.5.1.2). Catalysed by pyrroline-5-carboxylate reductase: A0U94_13300.
  Hydroxyproline <=> L-1-Pyrroline-3-hydroxy-5-carboxylate. Hydroxyproline + NADP+ <=> L-1-Pyrroline-3-hydroxy-5-carboxylate + NADPH + H+ (R03293, EC 1.5.1.2). Catalysed by pyrroline-5-carboxylate reductase: A0U94_13300.
  alpha-D-Ribose 1-phosphate <=> D-Ribose 5-phosphate (R01057, EC 5.4.2.2). Catalysed by phosphoglucomutase: A0U94_09525.
  UMP <=> UTP. UTP + H2O <=> UMP + Diphosphate (R00662, EC 3.6.1.9, 3.6.1.-). Catalysed by nucleoside triphosphate diphosphatase: A0U94_10505; nucleoside triphosphate pyrophosphatase: A0U94_12620, A0U94_12770.
  UMP <=> Uracil. UMP + Diphosphate <=> Uracil + 5-Phospho-alpha-D-ribose 1-diphosphate (R00966, EC 2.4.2.9). Catalysed by uracil phosphoribosyltransferase: A0U94_08685.
  Riboflavin <=> FMN. FMN + H2O <=> Riboflavin + Orthophosphate (R00548, EC 3.1.3.2). Catalysed by 4-phytase / acid phosphatase: A0U94_13015; acid phosphatase (class A): A0U94_02215.
  Thiamin diphosphate <=> Thiamin triphosphate. Thiamin diphosphate + ADP <=> Thiamin triphosphate + AMP (R11319, EC 2.7.4.3). Catalysed by adenylate kinase: A0U94_08830.
  1-Phosphatidyl-D-myo-inositol <=> Inositol 1-phosphate. 1-Phosphatidyl-D-myo-inositol + H2O <=> Inositol 1-phosphate + 1,2-Diacyl-sn-glycerol (R03332, EC 3.1.4.3). Catalysed by phospholipase C: A0U94_00640, A0U94_04810, A0U94_04905, A0U94_10090.
  Inositol 1-phosphate <=> myo-Inositol. Inositol 1-phosphate + H2O <=> myo-Inositol + Orthophosphate (R01185, EC 3.1.3.25). Catalysed by myo-inositol-1(or 4)-monophosphatase: A0U94_04335, A0U94_08265.
  Menaquinone <=> Menaquinol. Menaquinone + H+ + NADH <=> Menaquinol + NAD+ (R02964, EC 1.6.5.2). Catalysed by NAD(P)H dehydrogenase (quinone): A0U94_08125; NAD(P)H dehydrogenase (quinone): A0U94_14640.
  2-Polyprenyl-6-methoxyphenol <=> 2-Polyprenyl-6-methoxy-1,4-benzoquinone. 2-Polyprenyl-6-methoxyphenol + Oxygen <=> 2-Polyprenyl-6-methoxy-1,4-benzoquinone + H2O (R08773, EC 1.14.13.-). Catalysed by 2-octaprenyl-6-methoxyphenol hydroxylase: A0U94_11230.
  2-Polyprenyl-6-methoxy-1,4-benzoquinone <=> 2-Polyprenyl-3-methyl-6-methoxy-1,4-benzoquinone. 2-Polyprenyl-6-methoxy-1,4-benzoquinone + S-Adenosyl-L-methionine <=> 2-Polyprenyl-3-methyl-6-methoxy-1,4-benzoquinone + S-Adenosyl-L-homocysteine (R08774). Catalysed by demethylmenaquinone methyltransferase / 2-methoxy-6-polyprenyl-1,4-benzoquinol methylase: ubiE.
  Links Ubiquinol and Ubiquinone. 2 Ubiquinol + Oxygen + 4 H+ <=> 2 Ubiquinone + 2 H2O + 4 H+ (R11325, EC 7.1.1.7). Catalysed by cytochrome bd ubiquinol oxidase subunit I: A0U94_08470; cytochrome bd ubiquinol oxidase subunit II: A0U94_08475.
  Links Ubiquinol and Ubiquinone. 2 Ubiquinol + Oxygen + 8 H+ <=> 2 Ubiquinone + 2 H2O + 8 H+ (R11335, EC 7.1.1.3). Catalysed by cytochrome o ubiquinol oxidase subunit II: A0U94_03685; cytochrome o ubiquinol oxidase subunit I: A0U94_03690.
  meso-2,6-Diaminoheptanedioate <=> UDP-N-acetylmuramoyl-L-alanyl-gamma-D-glutamyl-meso-2,6-diaminopimelate. ATP + UDP-N-acetylmuramoyl-L-alanyl-D-glutamate + meso-2,6-Diaminoheptanedioate <=> ADP + Orthophosphate + UDP-N-acetylmuramoyl-L-alanyl-gamma-D-glutamyl-meso-2,6-diaminopimelate (R02788, EC 6.3.2.13). Catalysed by UDP-N-acetylmuramoyl-L-alanyl-D-glutamate--2,6-diaminopimelate ligase: A0U94_07770.
  UDP-N-acetylmuramoyl-L-alanyl-gamma-D-glutamyl-meso-2,6-diaminopimelate <=> UDP-N-acetylmuramoyl-L-alanyl-D-glutamyl-6-carboxy-L-lysyl-D-alanyl-D-alanine. ATP + UDP-N-acetylmuramoyl-L-alanyl-gamma-D-glutamyl-meso-2,6-diaminopimelate + D-Alanyl-D-alanine <=> ADP + Orthophosphate + UDP-N-acetylmuramoyl-L-alanyl-D-glutamyl-6-carboxy-L-lysyl-D-alanyl-D-alanine (R04617, EC 6.3.2.10). Catalysed by UDP-N-acetylmuramoyl-tripeptide--D-alanyl-D-alanine ligase: A0U94_07775.
  UDP-N-acetylmuramoyl-L-alanyl-D-glutamyl-6-carboxy-L-lysyl-D-alanyl-D-alanine <=> Undecaprenyl-diphospho-N-acetylmuramoyl-L-alanyl-D-glutamyl-meso-2,6-diaminopimeloyl-D-alanyl-D-alanine. UDP-N-acetylmuramoyl-L-alanyl-D-glutamyl-6-carboxy-L-lysyl-D-alanyl-D-alanine + di-trans,poly-cis-Undecaprenyl phosphate <=> UMP + Undecaprenyl-diphospho-N-acetylmuramoyl-L-alanyl-D-glutamyl-meso-2,6-diaminopimeloyl-D-alanyl-D-alanine (R05630, EC 2.7.8.13). Catalysed by phospho-N-acetylmuramoyl-pentapeptide-transferase: mraY (A0U94_07780).
  Undecaprenyl-diphospho-N-acetylmuramoyl-L-alanyl-D-glutamyl-meso-2,6-diaminopimeloyl-D-alanyl-D-alanine <=> Undecaprenyl-diphospho-N-acetylmuramoyl-(N-acetylglucosamine)-L-alanyl-D-glutamyl-meso-2,6-diaminopimeloyl-D-alanyl-D-alanine. Undecaprenyl-diphospho-N-acetylmuramoyl-L-alanyl-D-glutamyl-meso-2,6-diaminopimeloyl-D-alanyl-D-alanine + UDP-N-acetyl-alpha-D-glucosamine <=> Undecaprenyl-diphospho-N-acetylmuramoyl-(N-acetylglucosamine)-L-alanyl-D-glutamyl-meso-2,6-diaminopimeloyl-D-alanyl-D-alanine + UDP (R05032, EC 2.4.1.227). Catalysed by UDP-N-acetylglucosamine--N-acetylmuramyl-(pentapeptide) pyrophosphoryl-undecaprenol N-acetylglucosamine transferase: A0U94_07795.
  UDP-glucose <=> D-Glucose 1-phosphate. UDP-glucose + H2O <=> UMP + D-Glucose 1-phosphate (R00287, EC 3.6.1.9). Catalysed by nucleoside triphosphate diphosphatase: A0U94_10505.
  D-Glucose <=> Sucrose. D-Glucose + Levan <=> Sucrose + Levan (R05140, EC 2.4.1.10). Catalysed by levansucrase: A0U94_11845.
  UDP-glucose <=> alpha,alpha'-Trehalose 6-phosphate. UDP-glucose + alpha-D-Glucose 6-phosphate <=> UDP + alpha,alpha'-Trehalose 6-phosphate (R02737, EC 2.4.1.15). Catalysed by trehalose 6-phosphate synthase: A0U94_13245.
  alpha,alpha'-Trehalose 6-phosphate <=> alpha,alpha-Trehalose. alpha,alpha'-Trehalose 6-phosphate + H2O <=> alpha,alpha-Trehalose + Orthophosphate (R02778, EC 3.1.3.12). Catalysed by trehalose 6-phosphate phosphatase: A0U94_13240.
  Cellobiose <=> D-Glucose. Cellobiose + H2O <=> 2 D-Glucose (R00306, EC 3.2.1.21). Catalysed by beta-glucosidase: A0U94_10355.
  Cellodextrin <=> Cellobiose. Cellodextrin + (n-2) H2O <=> (n-2) D-Glucose + Cellobiose (R02887, EC 3.2.1.21). Catalysed by beta-glucosidase: A0U94_10355.
  beta-D-Glucoside <=> D-Glucose. beta-D-Glucoside + H2O <=> D-Glucose + ROH (R03527, EC 3.2.1.21). Catalysed by beta-glucosidase: A0U94_10355.
  3-Dehydro-L-gulonate <=> 3-Dehydro-L-gulonate 6-phosphate. 3-Dehydro-L-gulonate + ATP <=> 3-Dehydro-L-gulonate 6-phosphate + ADP (R07127, EC 2.7.1.53). Catalysed by L-xylulokinase: A0U94_09855.
  L-Xylulose <=> L-Xylulose 5-phosphate. ATP + L-Xylulose <=> ADP + L-Xylulose 5-phosphate (R01901, EC 2.7.1.53). Catalysed by L-xylulokinase: A0U94_09855.
  O-Succinyl-L-homoserine <=> L-Homocysteine. O-Succinyl-L-homoserine + Hydrogen sulfide <=> L-Homocysteine + Succinate (R01288, EC 2.5.1.-). Catalysed by O-succinylhomoserine sulfhydrylase: A0U94_02435.
  3-Indoleacetonitrile <=> Indole-3-acetate. 3-Indoleacetonitrile + 2 H2O <=> Indole-3-acetate + Ammonia (R03093, EC 3.5.5.1). Catalysed by nitrilase: A0U94_09420.
  3-Hydroxyanthranilate <=> Cinnavalininate. 2 3-Hydroxyanthranilate + 4 Oxygen <=> Cinnavalininate + 2 Superoxide + 2 Hydrogen peroxide + 2 H+ (R02670, EC 1.11.1.6). Catalysed by catalase: A0U94_01680, A0U94_07690, A0U94_14620.
  Nicotinate D-ribonucleotide <=> Nicotinate. Nicotinate D-ribonucleotide + Diphosphate + ADP + Orthophosphate <=> Nicotinate + 5-Phospho-alpha-D-ribose 1-diphosphate + ATP + H2O + H+ (R01724, EC 6.3.4.21). Catalysed by nicotinate phosphoribosyltransferase: A0U94_02940.
  Nicotinate <=> Nicotinamide. Nicotinamide + H2O <=> Nicotinate + Ammonia (R01268, EC 3.5.1.19). Catalysed by nicotinamidase/pyrazinamidase: A0U94_07855.
  Nicotinate D-ribonucleotide <=> Deamino-NAD+. Deamino-NAD+ + H2O <=> AMP + Nicotinate D-ribonucleotide (R03004, EC 3.6.1.9). Catalysed by nucleoside triphosphate diphosphatase: A0U94_10505.
  NAD+ <=> NADP+. ATP + NAD+ <=> ADP + NADP+ (R00104, EC 2.7.1.23). Catalysed by NAD+ kinase: A0U94_09115.
  dGDP <=> dGTP. dGTP + Pyruvate <=> dGDP + Phosphoenolpyruvate (R01858, EC 2.7.1.40). Catalysed by pyruvate kinase: A0U94_06120.
  dGDP <=> dGMP. ATP + dGMP <=> ADP + dGDP (R02090, EC 2.7.4.8). Catalysed by guanylate kinase: A0U94_12580.
  dCDP <=> dCMP. ATP + dCMP <=> ADP + dCDP (R01665, EC 2.7.4.25). Catalysed by CMP/dCMP kinase: A0U94_01200.
  L-Alanine <=> D-Alanine (R00401, EC 5.1.1.1). Catalysed by alanine racemase: A0U94_04415, A0U94_13520.
  Formate <=> Oxalate. Oxalate <=> Formate + CO2 (R00522, EC 4.1.1.2). Catalysed by oxalate decarboxylase: A0U94_04765.
  D-Arginine <=> 5-Guanidino-2-oxopentanoate. D-Arginine + H2O + Oxygen <=> 5-Guanidino-2-oxopentanoate + Ammonia + Hydrogen peroxide (R02923, EC 1.4.3.3). Catalysed by D-amino-acid oxidase: A0U94_01570.
  D-Arginine <=> 5-Guanidino-2-oxopentanoate. D-Arginine + 2-Oxo acid <=> 5-Guanidino-2-oxopentanoate + D-Amino acid (R02924, EC 2.6.1.21). Catalysed by D-alanine transaminase: A0U94_09495.
  Indole <=> L-Tryptophan. L-Serine + Indole <=> L-Tryptophan + H2O (R00674, EC 4.2.1.20). Catalysed by tryptophan synthase alpha chain: trpA; tryptophan synthase beta chain: A0U94_13550.
  Pyridoxal phosphate <=> Pyridoxamine phosphate. Pyridoxamine phosphate + H2O + Oxygen <=> Pyridoxal phosphate + Ammonia + Hydrogen peroxide (R00277, EC 1.4.3.5). Catalysed by pyridoxamine 5'-phosphate oxidase: A0U94_04050.
  D-Glucono-1,5-lactone <=> D-Glucose. D-Glucose + Quinone <=> D-Glucono-1,5-lactone + Hydroquinone (R00305, EC 1.1.5.9). Catalysed by glucose dehydrogenase: A0U94_14560.
  D-Glucono-1,5-lactone <=> beta-D-Glucose. beta-D-Glucose + NAD+ <=> D-Glucono-1,5-lactone + NADH + H+ (R01520, EC 1.1.1.47). Catalysed by glucose 1-dehydrogenase: A0U94_04185.
  D-Glucono-1,5-lactone <=> beta-D-Glucose. beta-D-Glucose + NADP+ <=> D-Glucono-1,5-lactone + NADPH + H+ (R01521, EC 1.1.1.47). Catalysed by glucose 1-dehydrogenase: A0U94_04185.
  D-Glucono-1,5-lactone <=> D-Glucose. D-Glucose + Ubiquinone <=> D-Glucono-1,5-lactone + Ubiquinol (R06620, EC 1.1.5.2). Catalysed by quinoprotein glucose dehydrogenase: A0U94_08405, A0U94_09710, A0U94_11760.
  D-Gluconic acid <=> 6-Phospho-D-gluconate. ATP + D-Gluconic acid <=> ADP + 6-Phospho-D-gluconate (R01737, EC 2.7.1.12). Catalysed by gluconokinase: A0U94_02635.
  O-Phospho-L-serine <=> L-Cysteine. O-Phospho-L-serine + Hydrogen sulfide <=> L-Cysteine + Orthophosphate (R07274, EC 2.5.1.47). Catalysed by cysteine synthase: A0U94_00915, A0U94_02135.
  Thymidine <=> dTMP. ATP + Thymidine <=> ADP + dTMP (R01567, EC 2.7.1.21). Catalysed by thymidine kinase: A0U94_08365.
  dTTP <=> dTMP. dTTP + H2O <=> dTMP + Diphosphate (R11323, EC 3.6.1.9, 3.6.1.-). Catalysed by nucleoside triphosphate diphosphatase: A0U94_10505; nucleoside triphosphate pyrophosphatase: A0U94_12620, A0U94_12770.
  7,8-Diaminononanoate <=> 8-Amino-7-(carboxyamino)nonanoate. 7,8-Diaminononanoate + CO2 <=> 8-Amino-7-(carboxyamino)nonanoate (R12933, EC 6.3.3.3). Catalysed by dethiobiotin synthetase: A0U94_11125.
  Biotin <=> Biotinyl-5'-AMP. ATP + Biotin <=> Diphosphate + Biotinyl-5'-AMP (R01074, EC 6.3.4.15). Catalysed by BirA family transcriptional regulator, biotin operon repressor / biotin---[acetyl-CoA-carboxylase] ligase: A0U94_07415.
  Biotinyl-5'-AMP <=> Holo-[carboxylase]. Biotinyl-5'-AMP + Apo-[carboxylase] <=> AMP + Holo-[carboxylase] (R05145, EC 6.3.4.15). Catalysed by BirA family transcriptional regulator, biotin operon repressor / biotin---[acetyl-CoA-carboxylase] ligase: A0U94_07415.
  Allantoate <=> (S)-Ureidoglycine. Allantoate + H2O <=> (S)-Ureidoglycine + Ammonia + CO2 (R02423, EC 3.5.3.9). Catalysed by allantoate deiminase: A0U94_14030.
  Urea <=> HCO3-. Urea + 2 H2O <=> HCO3- + 2 Ammonia (R13420, EC 3.5.1.5). Catalysed by urease subunit alpha: ureC (A0U94_12415); urease subunit beta: A0U94_12410; urease subunit gamma: ureA (A0U94_12405).
  HCO3- <=> CO2. HCO3- + H+ <=> CO2 + H2O (R10092, EC 4.2.1.1). Catalysed by carbonic anhydrase: A0U94_03020.
  (S)-Ureidoglycine <=> Glycine. (S)-Ureidoglycine + Glyoxylate <=> Glycine + Oxalureate (R10908, EC 2.6.1.112). Catalysed by (S)-ureidoglycine---glyoxylate transaminase: A0U94_14035.
  S-Adenosyl-L-homocysteine <=> S-Inosyl-L-homocysteine. S-Adenosyl-L-homocysteine + H2O <=> S-Inosyl-L-homocysteine + Ammonia (R00193, EC 3.5.4.28). Catalysed by 5-methylthioadenosine/S-adenosylhomocysteine deaminase: A0U94_09455.
  L-Ornithine <=> L-Proline. L-Ornithine <=> L-Proline + Ammonia (R00671, EC 4.3.1.12). Catalysed by ornithine cyclodeaminase: A0U94_03395, A0U94_12435.
